iMK_draft04 (jdtibochab/sensitivityAnalysis): Glycolysis / Gluconeogenesis
Organism: an organism or community that the file does not name
5 reactions and 23 genes.
The model file names no subsystems; reactions are grouped by the subsystem or pathway that their identifiers have in BiGG, VMH, KEGG or MetaCyc, so a group may be only a fragment of its pathway.

1. Glucose-6-phosphate isomerase, EC 5.1.3.15, 5.3.1.9
   Alpha-D-glucose 6 phosphate <=> Beta D glucose 6 phosphate  (cytosol)
   Genes: CylT015938-RA

2. Glucose-6-phosphate isomerase, chloroplast, EC 5.1.3.15, 5.3.1.9
   Alpha-D-glucose 6 phosphate <=> Beta D glucose 6 phosphate  (chloroplast)
   Genes: CylT015938-RA

3. Glyceraldehyde-3-phosphate dehydrogenase (NAD). flagellar, EC 1.2.1.12, 1.2.1.59
   Glyceraldehyde 3-phosphate + NAD+ + Phosphate <=> 3-Phospho-D-glyceroyl phosphate + H+ + NADH  (flagellum)
   Genes: CylT004133-RA or CylT004334-RA or CylT004713-RA or CylT005397-RA or CylT005399-RA or CylT007464-RA or CylT007645-RA or CylT007778-RA or CylT010907-RA or CylT011533-RA or CylT012423-RA or CylT019089-RA or CylT020562-RA or CylT020563-RA or CylT021585-RA or CylT021586-RA or CylT022831-RA

4. Glyceraldehyde 3-phosphate dehydrogenase (NAD), EC 1.2.1.12, 1.2.1.59
   Glyceraldehyde 3-phosphate + NAD+ + Phosphate <=> 3-Phospho-D-glyceroyl phosphate + H+ + NADH  (chloroplast)
   Genes: CylT004133-RA or CylT004334-RA or CylT004713-RA or CylT005397-RA or CylT005399-RA or CylT007464-RA or CylT007645-RA or CylT007778-RA or CylT010907-RA or CylT011533-RA or CylT012423-RA or CylT019089-RA or CylT020562-RA or CylT020563-RA or CylT021585-RA or CylT021586-RA or CylT022831-RA

5. Phosphoglycerate mutase, flagellar, EC 5.4.2.1, 5.4.2.11, 5.4.2.12
   3-Phospho-D-glycerate <=> D-Glycerate 2-phosphate  (flagellum)
   Genes: CylT000159-RA or CylT009078-RA or CylT009079-RA or CylT013235-RA or CylT016670-RA